NP_bin_55_pep (JianfengLiu1/Biohydrogen_GEMs_iMeta): genome-scale metabolic model of an organism or community that the file does not name
File NP_bin_55_pep.xml in the GitHub repository JianfengLiu1/Biohydrogen_GEMs_iMeta.

The model has 798 reactions, 591 metabolites and 257 genes. Metabolites by compartment: cytosol 437, extracellular space 105, periplasm 49.
The model file names no subsystems; reactions are grouped by the subsystem or pathway that their identifiers have in BiGG, VMH, KEGG or MetaCyc, so a group may be only a fragment of its pathway.

Subsystems (reactions, genes):
- Reactions with no subsystem: 109, 2
- Nucleotide Salvage Pathway: 65, 25
- Cofactor and Prosthetic Group Biosynthesis: 59, 36
- Transport: 51, 25
- Alternate Carbon Metabolism: 36, 20
- Transport, Inner Membrane: 28, 8
- Nucleotide Metabolism: 24, 5
- Transport, extracellular: 21, 12
- Transport, Outer Membrane Porin: 20, 1
- Membrane Lipid Metabolism: 20, 4
- Methionine Metabolism: 16, 8
- Glycolysis / Gluconeogenesis: 16, 15
- Oxidative Phosphorylation: 16, 9
- Purine and Pyrimidine Biosynthesis: 14, 9
- Cell Envelope Biosynthesis: 14, 11
- ATP-driven transport: 11, 2
- Inorganic Ion Transport and Metabolism: 11, 6
- Tyrosine, Tryptophan, and Phenylalanine Metabolism: 11, 8
- Murein Recycling: 10, 5
- Butanoate metabolism: 8, 6
- Pentose phosphate pathway: 8, 6
- Cofactor and Prosthetic Group Metabolism: 8, 7
- Cysteine Metabolism: 7, 7
- Purine metabolism: 7, 5
- Folate Metabolism: 7, 6
- Alanine and Aspartate Metabolism: 7, 5
- Threonine and Lysine Metabolism: 7, 7
- Glycine and Serine Metabolism: 7, 8
- Valine, leucine, and isoleucine metabolism: 7, 4
- Amino Acid Metabolism: 6, 2
- Arginine and proline metabolism: 6, 8
- Glutamate metabolism: 6, 4
- Fructose and mannose metabolism: 5, 3
- Pyruvate metabolism: 5, 6
- Citric Acid Cycle: 5, 8
- Nucleotides and nucleic acids: 4, 4
- Transport of unknown mechanism: 4, 0
- Selenoamino acid metabolism: 4, 2
- PHAs Metabolism: 4, 1
- Sulfur metabolism: 4, 2
- Aromatic Compound degradation: 4, 1
- Nitrogen metabolism: 4, 5
- Galactose metabolism: 4, 2
- Glycerophospholipid metabolism: 4, 1
- Pyrimidine metabolism: 4, 3
- Murein Biosynthesis: 4, 2
- Central Metabolism: 3, 1
- Lipid Metabolism: 3, 2
- Transport, Outer Membrane: 3, 0
- Cysteine and methionine metabolism: 3, 1
- Secondary transporters: 3, 4
- Glycine, serine and threonine metabolism: 3, 5
- Histidine metabolism: 3, 3
- Amino acids and related molecules: 3, 1
- NAD Metabolism: 3, 2
- Alternate Carbon and Nitrogen source, Dipeptide Metabolism: 2, 1
- Alternate Carbon and Nitrogen source, D Amino acids Metabolism: 2, 0
- Carbohydrates and related molecules: 2, 1
- ROS Detoxification: 2, 3
- Transport, solvent extrusion: 2, 2
- Phosphate and sulfur: 2, 0
- Exchange and demand reactions: 2, 0
- One carbon pool by folate: 2, 1
- Glyoxylate and dicarboxylate metabolism: 2, 1
- Biomass and maintenance functions: 2, 1
- Valine, leucine and isoleucine degradation: 2, 3
- Vitamin B6 metabolism: 2, 1
- Stickland Reaction: 2, 1
- Alternate Carbon: 1, 1
- Pantothenate and CoA biosynthesis: 1, 0
- Transport, ABC system: 1, 1
- Cofactor and Prosthetic Group Biosynthesis, Thiamine Metabolism: 1, 0
- Energy Production and Conversion: 1, 2
- Fatty Acid Degradation: 1, 0
- IMP Biosynthesis: 1, 1
- Cofactor and Prosthetic Group Biosynthesis, Pantothenate and CoA Biosynthesis: 1, 1
- Nicotinate and nicotinamide metabolism: 1, 1
- Alternate Carbon and Nitrogen source, Ectoine Metabolism: 1, 0
- Lysine degradation: 1, 0
- Glycerolipid metabolism: 1, 0
- Folate biosynthesis: 1, 0
- Energy Metabolism: 1, 2
- Methane metabolism: 1, 0
- Iron uptake and metabolism: 1, 0
- Membrane bioenergetics: 1, 1
- Putative Transporters: 1, 0
- Glyoxylate Metabolism: 1, 1
- Riboflavin metabolism: 1, 1
- Carbohydrate Metabolism: 1, 1
- Hydrogen production: 1, 1
- Nitrite metabolism: 1, 1
- Citrate cycle (TCA cycle): 1, 1
- Fatty Acid Metabolism: 1, 1
- Polyprenyl Metabolism: 1, 0
- Oxidoreduction of electron transfer metabolites: 1, 2
- Other: 1, 0
- D-Arginine and D-ornithine metabolism: 1, 1
- Gluconeogenesis: 1, 0
- TCA cycle: 1, 1
- Starch and sucrose metabolism: 1, 1
- Anaplerotic Reactions: 1, 1
- Propanoate metabolism: 1, 1
- Vitamins and Cofactor Biosynthesis: 1, 1
- CoA Biosynthesis: 1, 1
- Purine metabolism (De novo): 1, 1
- Pyridoxine Metabolism: 1, 1
- Nucleotides: 1, 2
- Sulfur Cysteine and methionine metabolism: 1, 0
- PEP-dependent transporter: 1, 0
- Aminosugar metabolism: 1, 1
- Channel-type facilitator: 1, 2

Biomass reaction Biomass reaction: 0.000223 10-Formyltetrahydrofolate + 0.513689 L-Alanine + 0.000223 S-Adenosyl-L-methionine + 0.295792 L-Arginine + 0.241055 L-Asparagine + 0.241055 L-Aspartate + 54.1248 ATP + 0.005205 Calcium + 0.005205 Chloride + 0.000576 Coenzyme A + 0.0001 Co2+ + 0.133508 CTP + 0.000709 Copper + 0.09158 L-Cysteine + 0.026166 DATP + 0.027017 DCTP + 0.027017 DGTP + 0.026166 DTTP + 0.000223 Flavin adenine dinucleotide oxidized + 0.006715 Fe2+ + 0.007808 Iron (Fe3+) + 0.26316 L-Glutamine + 0.26316 L-Glutamate + 0.612638 Glycine + 0.215096 GTP + 48.6015 H2O + 0.094738 L-Histidine + 0.290529 L-Isoleucine + 0.195193 Potassium + 0.450531 L-Leucine + 0.343161 L-Lysine + 0.153686 L-Methionine + 0.008675 Magnesium + 0.000223 5,10-Methylenetetrahydrofolate + 0.000691 Manganese + 0.0001 Menaquinol 8 + 0.001831 Nicotinamide adenine dinucleotide + 0.000447 Nicotinamide adenine dinucleotide phosphate + 0.185265 L-Phenylalanine + 0.221055 L-Proline + 0.000223 Pyridoxal 5'-phosphate + 0.000223 Riboflavin C17H20N4O6 + 0.215792 L-Serine + 0.004338 Sulfate + 0.000223 5,6,7,8-Tetrahydrofolate + 0.000223 Thiamine diphosphate + 0.253687 L-Threonine + 0.056843 L-Tryptophan + 0.137896 L-Tyrosine + 0.1 Undecaprenyl-diphospho-N-acetylmuramoyl-(N-acetylglucosamine)-L-ala-D-glu-meso-2,6-diaminopimeloyl-D-ala-D-ala + 0.144104 UTP + 0.423162 L-Valine + 0.000341 Zinc => 53.95 ADP + 53.95 H+ + 53.9457 Phosphate + 0.773903 Diphosphate